Lipopolysaccharide biosynthesis in Mycobacterium tuberculosis H37Rv
Subsystem of Path2Models BMID000000142653, a genome-scale metabolic model of Mycobacterium tuberculosis H37Rv. It holds 6 reactions and 4 genes.
The model assigns no subsystems; reactions are grouped by the KEGG pathway of their KEGG reaction, so a group may be only a fragment of its pathway. Arrows are two-way because the pipeline did not curate directions.

- sedoheptulose 7-phosphate(2-) ⇌ D-glycero-beta-D-manno-heptose 7-phosphate in the intracellular. D-glycero-beta-D-manno-heptose-7-phosphate aldose-ketose-isomerase (EC 5.3.1.28), encoded by RVBD_0113.
- D-glycero-beta-D-manno-heptose 1,7-bisphosphate + H2O ⇌ D-glycero-beta-D-manno-heptose 1-phosphate + phosphate in the intracellular. D-glycero-beta-D-manno-heptose 1,7-bisphosphate 7-phosphohydrolase (EC 3.1.3.82), encoded by RVBD_0114.
- (KDO)2-(lauroyl)-lipid IVA + holo-[acyl-carrier protein] ⇌ a dodecanoyl-[acp] + (KDO)2-lipid IVA in the intracellular. R05146 (EC 2.3.1.-), encoded by RVBD_2611c.
- H(+) + D-glycero-alpha-D-manno-heptose 1,7-bisphosphate + ADP ⇌ ATP + D-glycero-alpha-D-manno-heptose 7-phosphate in the intracellular. ATP:D-glycero-alpha-D-manno-heptose 7-phosphate 1-phosphotransferase (EC 2.7.1.168), encoded by RVBD_0115.
- sedoheptulose 7-phosphate(2-) ⇌ D-glycero-alpha-D-manno-heptose 7-phosphate in the intracellular. D-glycero-alpha-D-manno-heptose 7-phosphate aldose-ketose-isomerase (EC 5.3.1.28), encoded by RVBD_0113.
- H2O + D-glycero-alpha-D-manno-heptose 1,7-bisphosphate ⇌ D-glycero-alpha-D-manno-heptose 1-phosphate + phosphate in the intracellular. D-glycero-alpha-D-manno-heptose 1,7-bisphosphate 7-phosphohydrolase (EC 3.1.3.83), encoded by RVBD_0114.

Genes: RVBD_0113, RVBD_0114, RVBD_2611c, RVBD_0115